Alternate Carbon Metabolism in Mycolicibacterium fortuitum
Subsystem of KBase model GCF_001307545.1, a genome-scale metabolic model of Mycolicibacterium fortuitum. It holds 5 reactions and 4 genes.
The model file names no subsystems; reactions are grouped by the subsystem or pathway that their identifiers have in BiGG, VMH, KEGG or MetaCyc, so a group may be only a fragment of its pathway.

1. Lactose galactohydrolase (rxn00816_c0), EC 3.2.1.108, 3.2.1.23
   H2O + LACT ⇌ D-Glucose + Galactose  (cytosol)
   Genes: XA26_RS29730
   KEGG R06114

2. Amylomaltase (maltohexaose) (rxn08129_c0), EC 2.4.1.25
   Maltose + Maltohexaose ⇌ D-Glucose + Maltoheptaose  (cytosol)
   Genes: XA26_RS16670

3. Glycolate oxidase (rxn08655_c0)
   Glycolate + Ubiquinone-8 ⇌ Glyoxalate + Ubiquinol-8  (cytosol)
   Genes: XA26_RS01355 and XA26_RS21760

4. Glycolate oxidase (rxn08656_c0)
   Glycolate + Menaquinone 8 → Glyoxalate + Menaquinol 8  (cytosol)
   Genes: XA26_RS01355 and XA26_RS21760

5. Glycolate oxidase (rxn08657_c0)
   Glycolate + 2-Demethylmenaquinone 8 → Glyoxalate + 2-Demethylmenaquinol 8  (cytosol)
   Genes: XA26_RS01355 and XA26_RS21760

Genes: XA26_RS29730, XA26_RS01355, XA26_RS21760, XA26_RS16670